A KEGG organism pathway
Organism: Klebsiella pneumoniae subsp. pneumoniae KPR0928 (Prokaryotes > Bacteria > Enterobacteria > Klebsiella)
Projected from a reference pathway through KEGG orthologs, so not all of it need apply to this organism.

Reaction sequence 1 (genes listed for only part of it)
Step 1: GTP => Formamidopyrimidine nucleoside triphosphate. GTP + H2O <=> Formamidopyrimidine nucleoside triphosphate (R00428, EC 3.5.4.16). Catalysed by GTP cyclohydrolase IA: folE (KPR0928_17860).
Step 2: Formamidopyrimidine nucleoside triphosphate => 2,5-Diaminopyrimidine nucleoside triphosphate. Formamidopyrimidine nucleoside triphosphate + H2O <=> 2,5-Diaminopyrimidine nucleoside triphosphate + Formate (R05046, EC 3.5.4.16). Catalysed by GTP cyclohydrolase IA: folE.
Step 3: 2,5-Diaminopyrimidine nucleoside triphosphate <=> 2,5-Diamino-6-(5'-triphosphoryl-3',4'-trihydroxy-2'-oxopentyl)-amino-4-oxopyrimidine (R05048, EC 3.5.4.16). Catalysed by GTP cyclohydrolase IA: folE.
Step 4: 2,5-Diamino-6-(5'-triphosphoryl-3',4'-trihydroxy-2'-oxopentyl)-amino-4-oxopyrimidine => 7,8-Dihydroneopterin 3'-triphosphate. 7,8-Dihydroneopterin 3'-triphosphate + H2O <=> 2,5-Diamino-6-(5'-triphosphoryl-3',4'-trihydroxy-2'-oxopentyl)-amino-4-oxopyrimidine (R04639, EC 3.5.4.16). Catalysed by GTP cyclohydrolase IA: folE.
Step 5: 7,8-Dihydroneopterin 3'-triphosphate => Dihydroneopterin phosphate. 7,8-Dihydroneopterin 3'-triphosphate + H2O <=> Dihydroneopterin phosphate + Diphosphate (R04638, EC 3.6.1.67). Catalysed by dihydroneopterin triphosphate diphosphatase: nudB (KPR0928_16640).
Step 6: Dihydroneopterin phosphate => 7,8-Dihydroneopterin. Reaction R04621. No gene is listed for this step.
- Alternative to steps 5-6: 7,8-Dihydroneopterin 3'-triphosphate => 7,8-Dihydroneopterin. 7,8-Dihydroneopterin 3'-triphosphate + 3 H2O <=> 7,8-Dihydroneopterin + 3 Orthophosphate (R04620, EC 3.1.3.1). Catalysed by alkaline phosphatase: KPR0928_05255.
Step 7: 7,8-Dihydroneopterin => 6-(Hydroxymethyl)-7,8-dihydropterin. 7,8-Dihydroneopterin <=> Glycolaldehyde + 6-(Hydroxymethyl)-7,8-dihydropterin (R03504, EC 4.1.2.25). Catalysed by 7,8-dihydroneopterin aldolase/epimerase/oxygenase: folB (KPR0928_22375).
Step 8: 6-(Hydroxymethyl)-7,8-dihydropterin => 6-Hydroxymethyl-7,8-dihydropterin diphosphate. ATP + 6-(Hydroxymethyl)-7,8-dihydropterin <=> AMP + 6-Hydroxymethyl-7,8-dihydropterin diphosphate (R03503, EC 2.7.6.3). Catalysed by 2-amino-4-hydroxy-6-hydroxymethyldihydropteridine diphosphokinase: KPR0928_04360.
Step 9: From the product of step 7: 6-(Hydroxymethyl)-7,8-dihydropterin => Dihydropteroate. 6-(Hydroxymethyl)-7,8-dihydropterin + 4-Aminobenzoate <=> Dihydropteroate + H2O (R03066, EC 2.5.1.15). Catalysed by dihydropteroate synthase: folP (KPR0928_23040).
Step 10: From the product of step 8: 6-Hydroxymethyl-7,8-dihydropterin diphosphate => Dihydropteroate. 6-Hydroxymethyl-7,8-dihydropterin diphosphate + 4-Aminobenzoate <=> Diphosphate + Dihydropteroate (R03067, EC 2.5.1.15). Catalysed by dihydropteroate synthase: folP.
Step 11: Dihydropteroate => Dihydrofolate. ATP + Dihydropteroate + L-Glutamate <=> ADP + Orthophosphate + Dihydrofolate (R02237, EC 6.3.2.12, 6.3.2.17). Catalysed by dihydrofolate synthase / folylpolyglutamate synthase: KPR0928_18430.
Step 12: Dihydrofolate <=> Tetrahydrofolate. Tetrahydrofolate + NAD+ <=> Dihydrofolate + NADH + H+ (R00936, EC 1.5.1.3). Catalysed by dihydrofolate reductase: folA (KPR0928_03855); dihydromonapterin reductase / dihydrofolate reductase: KPR0928_12145. Alternatively: Tetrahydrofolate + NADP+ <=> Dihydrofolate + NADPH + H+ (R00939, EC 1.5.1.3). Catalysed by dihydrofolate reductase: folA; dihydromonapterin reductase / dihydrofolate reductase: KPR0928_12145.

Reaction sequence 2
Step 1: GTP => Formamidopyrimidine nucleoside triphosphate. Reaction R00428 (folE), as in step 1 of reaction sequence 1.
Step 2: Formamidopyrimidine nucleoside triphosphate => 2,5-Diaminopyrimidine nucleoside triphosphate. Reaction R05046 (folE), as in step 2 of reaction sequence 1.
Step 3: 2,5-Diaminopyrimidine nucleoside triphosphate => 2,5-Diamino-6-(5'-triphosphoryl-3',4'-trihydroxy-2'-oxopentyl)-amino-4-oxopyrimidine. Reaction R05048 (folE), as in step 3 of reaction sequence 1.
Step 4: 2,5-Diamino-6-(5'-triphosphoryl-3',4'-trihydroxy-2'-oxopentyl)-amino-4-oxopyrimidine => 7,8-Dihydroneopterin 3'-triphosphate. Reaction R04639 (folE), as in step 4 of reaction sequence 1.
Step 5: 7,8-Dihydroneopterin 3'-triphosphate => 6-Carboxy-5,6,7,8-tetrahydropterin. 7,8-Dihydroneopterin 3'-triphosphate + H2O <=> 6-Carboxy-5,6,7,8-tetrahydropterin + Acetaldehyde + Triphosphate (R09959, EC 4.1.2.50). Catalysed by 6-pyruvoyltetrahydropterin/6-carboxytetrahydropterin synthase: KPR0928_20380.
Step 6: 6-Carboxy-5,6,7,8-tetrahydropterin => 7-Carboxy-7-carbaguanine. 6-Carboxy-5,6,7,8-tetrahydropterin <=> 7-Carboxy-7-carbaguanine + Ammonia (R10002, EC 4.3.99.3). Catalysed by 7-carboxy-7-deazaguanine synthase: KPR0928_20385.
Step 7: 7-Carboxy-7-carbaguanine => 7-Cyano-7-carbaguanine. 2 ATP + Ammonia + 7-Carboxy-7-carbaguanine <=> 2 AMP + 2 Diphosphate + 7-Cyano-7-carbaguanine (R09978, EC 6.3.4.20). Catalysed by 7-cyano-7-deazaguanine synthase: KPR0928_05665.
Step 8: 7-Cyano-7-carbaguanine => 7-Aminomethyl-7-carbaguanine. 7-Aminomethyl-7-carbaguanine + 2 NADP+ <=> 7-Cyano-7-carbaguanine + 2 NADPH + 2 H+ (R07605, EC 1.7.1.13). Catalysed by 7-cyano-7-deazaguanine reductase: queF (KPR0928_20465).

Reaction sequence 3
Step 1: GTP => (8S)-3',8-Cyclo-7,8-dihydroguanosine 5'-triphosphate. GTP + S-Adenosyl-L-methionine + Reduced acceptor <=> (8S)-3',8-Cyclo-7,8-dihydroguanosine 5'-triphosphate + 5'-Deoxyadenosine + L-Methionine + Acceptor (R09394, EC 4.1.99.22). Catalysed by GTP 3',8-cyclase: moaA (KPR0928_08115).
Step 2: (8S)-3',8-Cyclo-7,8-dihydroguanosine 5'-triphosphate => Precursor Z. (8S)-3',8-Cyclo-7,8-dihydroguanosine 5'-triphosphate + H2O <=> Precursor Z + Diphosphate (R11372, EC 4.6.1.17). Catalysed by cyclic pyranopterin monophosphate synthase: moaC (KPR0928_08125).
Step 3: Precursor Z => Molybdopterin. Precursor Z + 2 Thiocarboxy-[sulfur-carrier protein] <=> Molybdopterin + 2 Sulfur-carrier protein (R09395, EC 2.8.1.12). Catalysed by molybdopterin synthase catalytic subunit: moaE (KPR0928_08135).
Step 4: Molybdopterin => Adenylated molybdopterin. ATP + Molybdopterin <=> Diphosphate + Adenylated molybdopterin (R09726, EC 2.7.7.75). Catalysed by molybdopterin adenylyltransferase: KPR0928_08120; molybdopterin adenylyltransferase: mogA (KPR0928_03670).
Step 5: Adenylated molybdopterin => Molybdoenzyme molybdenum cofactor. Adenylated molybdopterin + Molybdate <=> Molybdoenzyme molybdenum cofactor + AMP + H2O (R09735, EC 2.10.1.1). Catalysed by molybdopterin molybdotransferase: KPR0928_08390.

Further reactions
- GTP => 2,5-Diamino-6-(5-phospho-D-ribosylamino)pyrimidin-4(3H)-one. GTP + 4 H2O <=> Formate + 2,5-Diamino-6-(5-phospho-D-ribosylamino)pyrimidin-4(3H)-one + 2 Orthophosphate (R00425, EC 3.5.4.25). Catalysed by GTP cyclohydrolase II: ribA (KPR0928_10965).
- 7,8-Dihydroneopterin 3'-triphosphate => 6-Pyruvoyltetrahydropterin. 7,8-Dihydroneopterin 3'-triphosphate <=> 6-Pyruvoyltetrahydropterin + Triphosphate (R04286, EC 4.2.3.12). Catalysed by 6-pyruvoyltetrahydropterin/6-carboxytetrahydropterin synthase: KPR0928_20380.
- 7,8-Dihydroneopterin 3'-triphosphate <=> 7,8-Dihydromonapterin 3'-triphosphate (R11082, EC 5.1.99.7). Catalysed by D-erythro-7,8-dihydroneopterin triphosphate epimerase: folX (KPR0928_18370).
- 7,8-Dihydroneopterin => 7,8-Dihydroxanthopterin. 7,8-Dihydroneopterin + Oxygen <=> 7,8-Dihydroxanthopterin + Formate + Glycolaldehyde (R11037, EC 1.13.11.81). Catalysed by 7,8-dihydroneopterin aldolase/epimerase/oxygenase: folB.
- 7,8-Dihydroneopterin <=> 7,8-Dihydromonapterin (R11073, EC 5.1.99.8). Catalysed by 7,8-dihydroneopterin aldolase/epimerase/oxygenase: folB.
- 7,8-Dihydromonapterin => 5,6,7,8-Tetrahydromonapterin. 5,6,7,8-Tetrahydromonapterin + NADP+ <=> 7,8-Dihydromonapterin + NADPH + H+ (R11019, EC 1.5.1.50). Catalysed by dihydromonapterin reductase / dihydrofolate reductase: KPR0928_12145.
- Dihydrofolate <=> Folate. Dihydrofolate + NAD+ <=> Folate + NADH + H+ (R02235, EC 1.5.1.3). Catalysed by dihydrofolate reductase: folA.
- Folate => Tetrahydrofolate. Tetrahydrofolate + 2 NAD+ <=> Folate + 2 NADH + 2 H+ (R00937, EC 1.5.1.3). Catalysed by dihydrofolate reductase: folA.
- Tetrahydrofolate <=> THF-L-glutamate. ATP + Tetrahydrofolate + L-Glutamate <=> ADP + Orthophosphate + THF-L-glutamate (R00942, EC 6.3.2.17). Catalysed by dihydrofolate synthase / folylpolyglutamate synthase: KPR0928_18430.
- Folate => Tetrahydrofolate. Tetrahydrofolate + 2 NADP+ <=> Folate + 2 NADPH + 2 H+ (R00940, EC 1.5.1.3). Catalysed by dihydrofolate reductase: folA.
- Dihydrofolate <=> Folate. Dihydrofolate + NADP+ <=> Folate + NADPH + H+ (R02236, EC 1.5.1.3). Catalysed by dihydrofolate reductase: folA.
- 7,8-Dihydrobiopterin => Tetrahydrobiopterin. Tetrahydrobiopterin + NADP+ <=> 7,8-Dihydrobiopterin + NADPH + H+ (R11765, EC 1.5.1.3). Catalysed by dihydrofolate reductase: folA.
- Molybdoenzyme molybdenum cofactor => Guanylyl molybdenum cofactor. Molybdoenzyme molybdenum cofactor + GTP <=> Guanylyl molybdenum cofactor + Diphosphate (R11581, EC 2.7.7.77). Catalysed by molybdenum cofactor guanylyltransferase: mobA (KPR0928_00100).
- Chorismate => 4-Amino-4-deoxychorismate. Chorismate + L-Glutamine <=> 4-Amino-4-deoxychorismate + L-Glutamate (R01716, EC 2.6.1.85). Catalysed by para-aminobenzoate synthetase component II: KPR0928_23900; para-aminobenzoate synthetase component I: pabB (KPR0928_16380).
- 4-Amino-4-deoxychorismate => 4-Aminobenzoate. 4-Amino-4-deoxychorismate <=> 4-Aminobenzoate + Pyruvate (R05553, EC 4.1.3.38). Catalysed by 4-amino-4-deoxychorismate lyase: KPR0928_10030.
- THF-polyglutamate <=> THF-polyglutamate. ATP + THF-polyglutamate(n) + L-Glutamate <=> ADP + Orthophosphate + THF-polyglutamate(n+1) (R04241, EC 6.3.2.17). Catalysed by dihydrofolate synthase / folylpolyglutamate synthase: KPR0928_18430.

This pathway is Folate biosynthesis - Klebsiella pneumoniae subsp. pneumoniae KPR0928.
KEGG pathway kpq00790
Class: Metabolism > Metabolism of cofactors and vitamins

Modules complete in this genome
- Tetrahydrofolate biosynthesis, GTP => THF (M00126)
- Molybdenum cofactor biosynthesis, GTP => molybdenum cofactor (M00880)
- PreQ1 biosynthesis, GTP => 7-Aminomethyl-7-deazaguanine (M00988)
